Exchange and demand reactions in an organism or community that the file does not name
Subsystem of bin_45 (hariszaf/microbetag), a genome-scale metabolic model of an organism or community that the file does not name. It holds 73 reactions.

Boundary reactions, extracellular space, both ways: Pb; L-alanylglycine; ala-L-Thr-L; ala-L-glu-L; Cd2+; Cu2+; Cys-Gly; Gly-Met; H+; ala-L-asp-L; Gly-Phe; Gly-Cys; Gly-Gln; Gly-Tyr; Hg2+; Ala-Leu; gly-asp-L; gly-pro-L; Gly-Leu; gly-glu-L; Ala-Gln; met-L-ala-L; gly-asn-L; K+; Ala-His; H2O; Mg; fe3; O2; Methanol; CO2; Enterobactin; Fe-enterochlin.

Boundary reactions, cytosol, leaves the system: Biomass; glycogen(n-1); S-Adenosyl-4-methylthio-2-oxobutanoate.

Boundary reactions, extracellular space, enters the system: L-Lysine; NADP; Thiamin; Mn2+; Spermidine; Folate; Myristic acid; Adenine; Riboflavin; L-Tryptophan; AMP; Tetrathionate; GSH; meso-2,6-Diaminopimelate; TTP; Zn2+; Co2+; Ca2+; Putrescine; GTP; 8-Amino-7-oxononanoate; Heme; Dephospho-CoA; Glycogen; ddca; Cl-; Cytosine; Succinate; L-Isoleucine; Fe2+; L-Arginine; S-Adenosyl-L-methionine; 4-Hydroxybenzoate; 1,2-Diacyl-sn-glycerol dioctadecanoyl; Ala-Ala.

Boundary reactions, extracellular space, leaves the system: 7-8-Diaminononanoate; 2-Oxobutyrate.